One subsystem of AGORA2 Enterococcus faecalis T19, a genome-scale metabolic model of Enterococcus faecalis T19, version 2.01: 3 reactions and 2 genes.

- (S)-2-Acetolactate + H+ -> (R)-Acetoin + CO2 in the cytosol. acetolactate decarboxylase (EC 4.1.1.5), encoded by WO7_RS09545.
- (R)-Acetoin + CoA + NAD+ <-> Acetaldehyde + Acetyl-CoA + H+ + NADH in the cytosol. acetoin dehydrogenase complex (EC 2.3.1.190), no gene assigned.
- ATP + Butyrate <-> ADP + Butanoyl phosphate in the cytosol. Butyrate kinase, reversible (EC 2.7.2.7), encoded by WO7_RS11395.

Genes: WO7_RS09545, WO7_RS11395

Subsystem: Butanoate metabolism